blankName (saracardoso/Metabolic_Models): Transport reactions (part 15 of 21)
Organism: Homo sapiens
4034 reactions and 586 genes.

2871. 3- (3-Hydroxyphenyl)Propionate Transport via Proton Symport, Reversible into Caco 2 Cells (MAR10373)
   H+ [extracellular] + 3-(3-Hydroxy-Phenyl)Propionate [extracellular] <-> H+ [cytosol] + 3-(3-Hydroxy-Phenyl)Propionate [cytosol]
   Evidence: PMID 15479001, 12663291, 12739169

2872. Transport of Hexanoate, Peroxisome (MAR10376)
   hexanoyl-CoA [peroxisome] -> hexanoyl-CoA [cytosol] Closed in the default model.

2873. MAR00169
   hexanoyl-CoA [cytosol] <-> hexanoyl-CoA [mitochondria]
   Genes: DBI

2874. Transport of Hexanoate, Cytosol (MAR10375)
   hexanoyl-CoA [cytosol] <-> hexanoyl-CoA [extracellular]

2875. Transport of W-Carboxy Leukotriene B4, Active Transport (MAR10380)
   20-COOH-LTB4 [cytosol] + ATP [cytosol] + H2O [cytosol] -> ADP [cytosol] + H+ [cytosol] + Pi [cytosol] + 20-COOH-LTB4 [extracellular]
   Evidence: PMID 7966417 Closed in the default model.

2876. Transport of W-Hydroxyl Leukotriene B4, Intracellular Transport (MAR10382)
   20-OH-LTB4 [endoplasmic reticulum] + ATP [endoplasmic reticulum] + H2O [endoplasmic reticulum] -> 20-OH-LTB4 [cytosol] + ADP [endoplasmic reticulum] + H+ [endoplasmic reticulum] + Pi [endoplasmic reticulum]
   Evidence: PMID 7966417 Closed in the default model.

2877. Transport of W-Hydroxyl Leukotriene B4, Active Transport (MAR10381)
   20-OH-LTB4 [cytosol] + ATP [cytosol] + H2O [cytosol] -> ADP [cytosol] + H+ [cytosol] + Pi [cytosol] + 20-OH-LTB4 [extracellular]
   Evidence: PMID 7966417 Closed in the default model.

2878. Transport of L-Pipecolic Acid by Sodium Symport, Extracellular (MAR10384)
   Na+ [cytosol] + L-pipecolate [cytosol] <-> Na+ [extracellular] + L-pipecolate [extracellular]
   Evidence: PMID 7464982

2879. Transport of L-Pipecolic Acid by Sodium Symport, Intracellular (MAR10385)
   Na+ [cytosol] + L-pipecolate [cytosol] <-> L-pipecolate [peroxisome] + Na+ [peroxisome]
   Evidence: PMID 7464982

2880. Transport of Lathosterol, Energy Dependant (MAR10386)
   ATP [cytosol] + H2O [cytosol] + lathosterol [cytosol] -> ADP [cytosol] + H+ [cytosol] + Pi [cytosol] + lathosterol [extracellular] Closed in the default model.

2881. Transport of Lathosterol, Diffusion (MAR10387)
   lathosterol [cytosol] <-> lathosterol [extracellular]

2882. Transport of (R)-Mevalonate (MAR10388)
   (R)-mevalonate [cytosol] <-> (R)-mevalonate [extracellular]
   Evidence: PMID 3643925

2883. Transport of N- (Omega)-Hydroxyarginine, Diffusion (MAR10391)
   N-(omega)-hydroxyarginine [cytosol] -> N-(omega)-hydroxyarginine [extracellular] Closed in the default model.

2884. Transport of Phenylacetate by Diffusion (MAR10393)
   phenylacetate [cytosol] <-> phenylacetate [extracellular]

2885. Transport of Erythro-5-Hydroxy-L-Lysinium, Diffusion (MAR10394)
   L-hydroxylysine [cytosol] <-> L-hydroxylysine [extracellular]

2886. Transport of O-Phospho-L-Serine, Diffusion (MAR10396)
   3-phosphoserine [cytosol] <-> 3-phosphoserine [extracellular]

2887. Transport of L-Saccharopinate, Intracellular (MAR10397)
   saccharopine [cytosol] -> saccharopine [mitochondria] Closed in the default model.

2888. Transport of L-Saccharopinate, Extracellular (MAR10398)
   saccharopine [cytosol] -> saccharopine [extracellular] Closed in the default model.

2889. Transport of Sebacic Acid by Diffusion (MAR10399)
   Sebacicacid [cytosol] <-> Sebacicacid [extracellular]
   Evidence: PMID 20086080, 16829065, 19801636, 10446294

2890. Transport of Suberic Acid by Diffusion (MAR10400)
   Suberic Acid [cytosol] <-> Suberic Acid [extracellular]
   Evidence: PMID 20086080, 16829065, 19801636, 10446294

2891. Transport of Cis-5, 8-Tetradecadienoic Acid, Active Transport (MAR10401)
   ATP [cytosol] + H2O [cytosol] + Cia-5,8, Tetradecadienoic Acid [cytosol] -> ADP [cytosol] + H+ [cytosol] + Pi [cytosol] + Cia-5,8, Tetradecadienoic Acid [extracellular]
   Evidence: PMID 24653705, 9831619, 5555776, 23104810 Closed in the default model.

2892. Transport of Cis-5, 8-Tetradecadienoic Acid, Diffusion (MAR10402)
   Cia-5,8, Tetradecadienoic Acid [cytosol] <-> Cia-5,8, Tetradecadienoic Acid [extracellular]

2893. Transport of L-Threonate by Active Transport (MAR10404)
   ATP [cytosol] + H2O [cytosol] + threonate [cytosol] -> ADP [cytosol] + H+ [cytosol] + Pi [cytosol] + threonate [extracellular]
   Evidence: PMID 10420182 Closed in the default model.

2894. Transport of Urocanate (MAR10408)
   urocanate [cytosol] <-> urocanate [extracellular]

2895. Transport of W-Hydroxyl Arachidonic Acid, Intracellular (MAR10411)
   10-HETE [endoplasmic reticulum] + ATP [endoplasmic reticulum] + H2O [endoplasmic reticulum] -> 10-HETE [cytosol] + ADP [endoplasmic reticulum] + H+ [endoplasmic reticulum] + Pi [endoplasmic reticulum]
   Evidence: PMID 24653705, 9831619, 5555776, 23104810 Closed in the default model.

2896. Transport of Acetyl Isoleucine, Intracellular (MAR10413)
   Acetyl Isoleucine (Chemspider Id: 9964364) [mitochondria] -> Acetyl Isoleucine (Chemspider Id: 9964364) [cytosol] Closed in the default model.

2897. Transport of Acetyl Isoleucine, Extracellular (MAR10414)
   Acetyl Isoleucine (Chemspider Id: 9964364) [cytosol] -> Acetyl Isoleucine (Chemspider Id: 9964364) [extracellular] Closed in the default model.

2898. Transport of Acetyl Leucine, Intracellular (MAR10417)
   N-Acetylleucine [mitochondria] -> N-Acetylleucine [cytosol] Closed in the default model.

2899. Transport of Acetyl Leucine, Extracellular (MAR10418)
   N-Acetylleucine [cytosol] -> N-Acetylleucine [extracellular] Closed in the default model.

2900. Transport of Acetyl Homoserine, Intracellular (MAR10420)
   Acetylhomoserine [mitochondria] -> Acetylhomoserine [cytosol] Closed in the default model.

2901. Transport of Acetyl Homoserine, Extracellular (MAR10421)
   Acetylhomoserine [cytosol] -> Acetylhomoserine [extracellular] Closed in the default model.

2902. Transport of Phenylacetylglycine, Extracellular (MAR10423)
   Phenylacetylglycine_phacgly [cytosol] -> Phenylacetylglycine_phacgly [extracellular] Closed in the default model.

2903. Transport of Estriol (MAR10425)
   ATP [cytosol] + estriol [cytosol] + H2O [cytosol] -> ADP [cytosol] + estriol [extracellular] + H+ [cytosol] + Pi [cytosol]
   Evidence: PMID 19489700 Closed in the default model.

2904. P-Cresol Uptake into the Liver (MAR10465)
   P-Cresol [extracellular] -> P-Cresol [cytosol]
   Evidence: PMID 21343587

2905. Transport of Trehalose, Reversible (MAR10481)
   trehalose [extracellular] -> trehalose [cytosol]
   Evidence: PMID 12065209 Closed in the default model.

2906. Transport of 16Alpha-Hydroxyestrone (MAR10482)
   16alpha-hydroxyestrone [cytosol] <-> 16alpha-hydroxyestrone [extracellular]
   Evidence: PMID 24870542

2907. Transport of Maltotetraose, Reversible (MAR10484)
   maltotetraose [extracellular] <-> maltotetraose [cytosol]
   Evidence: PMID 24870542

2908. Transport of 6,7-Dihydrobiopterin (MAR10488)
   dihydrobiopterin [cytosol] <-> dihydrobiopterin [extracellular]
   Evidence: PMID 24870542

2909. Transport of AlaArgCys, Extracellular (MAR10739)
   H+ [extracellular] + Alanyl-Arginyl-Cysteine [extracellular] -> H+ [cytosol] + Alanyl-Arginyl-Cysteine [cytosol]
   Genes: SLC15A1 or SLC15A2 Closed in the default model.

2910. Transport of AlaArgGly, Extracellular (MAR10740)
   H+ [extracellular] + Alanyl-Arginyl-Glycine [extracellular] -> H+ [cytosol] + Alanyl-Arginyl-Glycine [cytosol]
   Genes: SLC15A1 or SLC15A2 Closed in the default model.

2911. Transport of AlaAsnLeu, Extracellular (MAR10741)
   H+ [extracellular] + Alanyl-Asparaginyl-Leucine [extracellular] -> H+ [cytosol] + Alanyl-Asparaginyl-Leucine [cytosol]
   Genes: SLC15A1 or SLC15A2 Closed in the default model.

2912. Transport of AlaGlyLys, Extracellular (MAR10742)
   H+ [extracellular] + Alanyl-Glycyl-Lysine [extracellular] -> H+ [cytosol] + Alanyl-Glycyl-Lysine [cytosol]
   Genes: SLC15A1 or SLC15A2 Closed in the default model.

2913. Transport of AlaHisAla, Extracellular (MAR10743)
   H+ [extracellular] + Alanyl-Histidyl-Alanine [extracellular] -> H+ [cytosol] + Alanyl-Histidyl-Alanine [cytosol]
   Genes: SLC15A1 or SLC15A2 Closed in the default model.

2914. Transport of AlaLysThr, Extracellular (MAR10744)
   H+ [extracellular] + Alanyl-Lysine-Threonine [extracellular] -> H+ [cytosol] + Alanyl-Lysine-Threonine [cytosol]
   Genes: SLC15A1 or SLC15A2 Closed in the default model.

2915. Transport of ArgAlaAla, Extracellular (MAR10745)
   H+ [extracellular] + Arginyl-Alanyl-Alanine [extracellular] -> H+ [cytosol] + Arginyl-Alanyl-Alanine [cytosol]
   Genes: SLC15A1 or SLC15A2 Closed in the default model.

2916. Transport of ArgAlaPhe, Extracellular (MAR10746)
   H+ [extracellular] + Arginyl-Alanine-Phenylalanine [extracellular] -> H+ [cytosol] + Arginyl-Alanine-Phenylalanine [cytosol]
   Genes: SLC15A1 or SLC15A2 Closed in the default model.

2917. Transport of ArgAlaThr, Extracellular (MAR10747)
   H+ [extracellular] + Arginyl-Alanyl-Threonine [extracellular] -> H+ [cytosol] + Arginyl-Alanyl-Threonine [cytosol]
   Genes: SLC15A1 or SLC15A2 Closed in the default model.

2918. Transport of ArgArg, Extracellular (MAR10748)
   H+ [extracellular] + Arginyl-Arginine [extracellular] -> H+ [cytosol] + Arginyl-Arginine [cytosol]
   Genes: SLC15A1 or SLC15A2 Closed in the default model.

2919. Transport of ArgArgLys, Extracellular (MAR10749)
   H+ [extracellular] + Arginyl-Arginyl-Lysine [extracellular] -> H+ [cytosol] + Arginyl-Arginyl-Lysine [cytosol]
   Genes: SLC15A1 or SLC15A2 Closed in the default model.

2920. Transport of ArgArgMet, Extracellular (MAR10750)
   H+ [extracellular] + Arginyl-Arginyl-Metheonine [extracellular] -> H+ [cytosol] + Arginyl-Arginyl-Metheonine [cytosol]
   Genes: SLC15A1 or SLC15A2 Closed in the default model.

2921. Transport of ArgCysGly, Extracellular (MAR10751)
   H+ [extracellular] + Arginyl-Cystinyl-Glycine [extracellular] -> H+ [cytosol] + Arginyl-Cystinyl-Glycine [cytosol]
   Genes: SLC15A1 or SLC15A2 Closed in the default model.

2922. Transport of ArgCysSer, Extracellular (MAR10752)
   H+ [extracellular] + Arginyl-Cystinyl-Serine [extracellular] -> H+ [cytosol] + Arginyl-Cystinyl-Serine [cytosol]
   Genes: SLC15A1 or SLC15A2 Closed in the default model.

2923. Transport of ArgGluGlu, Extracellular (MAR10753)
   H+ [extracellular] + Arginyl-Glutamyl-Glutamate [extracellular] -> H+ [cytosol] + Arginyl-Glutamyl-Glutamate [cytosol]
   Genes: SLC15A1 or SLC15A2 Closed in the default model.

2924. Transport of ArgGluPro, Extracellular (MAR10754)
   H+ [extracellular] + Arginyl-Glutamyl-Proline [extracellular] -> H+ [cytosol] + Arginyl-Glutamyl-Proline [cytosol]
   Genes: SLC15A1 or SLC15A2 Closed in the default model.

2925. Transport of ArgGlyGly, Extracellular (MAR10755)
   H+ [extracellular] + Arginyl-Glycyl-Glycine [extracellular] -> H+ [cytosol] + Arginyl-Glycyl-Glycine [cytosol]
   Genes: SLC15A1 or SLC15A2 Closed in the default model.

2926. Transport of ArgHisThr, Extracellular (MAR10756)
   H+ [extracellular] + Arginyl-Histidyl-Threonine [extracellular] -> H+ [cytosol] + Arginyl-Histidyl-Threonine [cytosol]
   Genes: SLC15A1 or SLC15A2 Closed in the default model.

2927. Transport of ArgLeuPhe, Extracellular (MAR10757)
   H+ [extracellular] + Arginyl-Leucyl-Phenylalanine [extracellular] -> H+ [cytosol] + Arginyl-Leucyl-Phenylalanine [cytosol]
   Genes: SLC15A1 or SLC15A2 Closed in the default model.

2928. Transport of ArgLysAsp, Extracellular (MAR10758)
   H+ [extracellular] + Arginyl-Lysyl-Aspartate [extracellular] -> H+ [cytosol] + Arginyl-Lysyl-Aspartate [cytosol]
   Genes: SLC15A1 or SLC15A2 Closed in the default model.

2929. Transport of ArgPheArg, Extracellular (MAR10759)
   H+ [extracellular] + Arginyl-Phenylalanine-Arginine [extracellular] -> H+ [cytosol] + Arginyl-Phenylalanine-Arginine [cytosol]
   Genes: SLC15A1 or SLC15A2 Closed in the default model.

2930. Transport of ArgProMet, Extracellular (MAR10760)
   H+ [extracellular] + Arginyl-Prolyl-Methionine [extracellular] -> H+ [cytosol] + Arginyl-Prolyl-Methionine [cytosol]
   Genes: SLC15A1 or SLC15A2 Closed in the default model.

2931. Transport of ArgProThr, Extracellular (MAR10761)
   H+ [extracellular] + Arginyl-Prolyl-Threonine [extracellular] -> H+ [cytosol] + Arginyl-Prolyl-Threonine [cytosol]
   Genes: SLC15A1 or SLC15A2 Closed in the default model.

2932. Transport of ArgSerSer, Extracellular (MAR10762)
   H+ [extracellular] + Arginyl-Seryl-Serine [extracellular] -> H+ [cytosol] + Arginyl-Seryl-Serine [cytosol]
   Genes: SLC15A1 or SLC15A2 Closed in the default model.

2933. Transport of ArgtyrVal, Extracellular (MAR10763)
   H+ [extracellular] + Argtyrval [extracellular] -> H+ [cytosol] + Argtyrval [cytosol]
   Genes: SLC15A1 or SLC15A2 Closed in the default model.

2934. Transport of ArgValCys, Extracellular (MAR10764)
   H+ [extracellular] + Arginyl-Valyl-Cysteine [extracellular] -> H+ [cytosol] + Arginyl-Valyl-Cysteine [cytosol]
   Genes: SLC15A1 or SLC15A2 Closed in the default model.

2935. Transport of ArgValTrp, Extracellular (MAR10765)
   H+ [extracellular] + Arginyl-Valyl-Tryptophan [extracellular] -> H+ [cytosol] + Arginyl-Valyl-Tryptophan [cytosol]
   Genes: SLC15A1 or SLC15A2 Closed in the default model.

2936. Transport of AsnAsnArg, Extracellular (MAR10766)
   H+ [extracellular] + Asparaginyl-Asparaginyl-Arginine [extracellular] -> H+ [cytosol] + Asparaginyl-Asparaginyl-Arginine [cytosol]
   Genes: SLC15A1 or SLC15A2 Closed in the default model.

2937. Transport of AsnCysCys, Extracellular (MAR10767)
   H+ [extracellular] + Asparaginyl-Cysteinyl-Cysteine [extracellular] -> H+ [cytosol] + Asparaginyl-Cysteinyl-Cysteine [cytosol]
   Genes: SLC15A1 or SLC15A2 Closed in the default model.

2938. Transport of AsnMetPro, Extracellular (MAR10768)
   H+ [extracellular] + Asparaginyl-Methionyl-Proline [extracellular] -> H+ [cytosol] + Asparaginyl-Methionyl-Proline [cytosol]
   Genes: SLC15A1 or SLC15A2 Closed in the default model.

2939. Transport of AsnPheAsp, Extracellular (MAR10769)
   H+ [extracellular] + Asparaginyl-Phenylalanyl-Aspartate [extracellular] -> H+ [cytosol] + Asparaginyl-Phenylalanyl-Aspartate [cytosol]
   Genes: SLC15A1 or SLC15A2 Closed in the default model.

2940. Transport of AsnPheCys, Extracellular (MAR10770)
   H+ [extracellular] + Asparaginyl-Phenylalanyl-Cysteine [extracellular] -> H+ [cytosol] + Asparaginyl-Phenylalanyl-Cysteine [cytosol]
   Genes: SLC15A1 or SLC15A2 Closed in the default model.

2941. Transport of AsntyrGly, Extracellular (MAR10771)
   H+ [extracellular] + Asparaginyl-Tyrosyl-Glycine [extracellular] -> H+ [cytosol] + Asparaginyl-Tyrosyl-Glycine [cytosol]
   Genes: SLC15A1 or SLC15A2 Closed in the default model.

2942. Transport of AsntyrPhe, Extracellular (MAR10772)
   H+ [extracellular] + Asparaginyl-Tyrosyl-Phenylalanine [extracellular] -> H+ [cytosol] + Asparaginyl-Tyrosyl-Phenylalanine [cytosol]
   Genes: SLC15A1 or SLC15A2 Closed in the default model.

2943. Transport of AsntyrThr, Extracellular (MAR10773)
   H+ [extracellular] + Asparaginyl-Tyrosyl-Threonine [extracellular] -> H+ [cytosol] + Asparaginyl-Tyrosyl-Threonine [cytosol]
   Genes: SLC15A1 or SLC15A2 Closed in the default model.

2944. Transport of AspAlaArg, Extracellular (MAR10774)
   H+ [extracellular] + Asparaginyl-Alanyl-Arginine [extracellular] -> H+ [cytosol] + Asparaginyl-Alanyl-Arginine [cytosol]
   Genes: SLC15A1 or SLC15A2 Closed in the default model.

2945. Transport of AspAsnGlu, Extracellular (MAR10775)
   H+ [extracellular] + Aspartyl-Asparaginyl-Glutamate [extracellular] -> H+ [cytosol] + Aspartyl-Asparaginyl-Glutamate [cytosol]
   Genes: SLC15A1 or SLC15A2 Closed in the default model.

2946. Transport of AspGlu, Extracellular (MAR10776)
   H+ [extracellular] + Aspartyl-Glutamate [extracellular] -> H+ [cytosol] + Aspartyl-Glutamate [cytosol]
   Genes: SLC15A1 or SLC15A2 Closed in the default model.

2947. Transport of AspGluPro, Extracellular (MAR10777)
   H+ [extracellular] + Aspartyl-Glutamyl-Proline [extracellular] -> H+ [cytosol] + Aspartyl-Glutamyl-Proline [cytosol]
   Genes: SLC15A1 or SLC15A2 Closed in the default model.

2948. Transport of AspGluTrp, Extracellular (MAR10778)
   H+ [extracellular] + Aspartyl-Glutamyl-Tryptophan [extracellular] -> H+ [cytosol] + Aspartyl-Glutamyl-Tryptophan [cytosol]
   Genes: SLC15A1 or SLC15A2 Closed in the default model.

2949. Transport of AspHisCys, Extracellular (MAR10779)
   H+ [extracellular] + Aspartyl-Histidyl-Cysteine [extracellular] -> H+ [cytosol] + Aspartyl-Histidyl-Cysteine [cytosol]
   Genes: SLC15A1 or SLC15A2 Closed in the default model.

2950. Transport of AspHisPro, Extracellular (MAR10780)
   H+ [extracellular] + Aspartyl-Histidyl-Proline [extracellular] -> H+ [cytosol] + Aspartyl-Histidyl-Proline [cytosol]
   Genes: SLC15A1 or SLC15A2 Closed in the default model.

2951. Transport of AspLysGlu, Extracellular (MAR10781)
   H+ [extracellular] + Aspartyl-Lysyl-Glutamate [extracellular] -> H+ [cytosol] + Aspartyl-Lysyl-Glutamate [cytosol]
   Genes: SLC15A1 or SLC15A2 Closed in the default model.

2952. Transport of AspLysHis, Extracellular (MAR10782)
   H+ [extracellular] + Aspartyl-Lysyl-Histidine [extracellular] -> H+ [cytosol] + Aspartyl-Lysyl-Histidine [cytosol]
   Genes: SLC15A1 or SLC15A2 Closed in the default model.

2953. Transport of AspMetAsp, Extracellular (MAR10783)
   H+ [extracellular] + Aspartyl-Methionyl-Aspartate [extracellular] -> H+ [cytosol] + Aspartyl-Methionyl-Aspartate [cytosol]
   Genes: SLC15A1 or SLC15A2 Closed in the default model.

2954. Transport of AspProLys, Extracellular (MAR10784)
   H+ [extracellular] + Aspartyl-Prolyl-Lysine [extracellular] -> H+ [cytosol] + Aspartyl-Prolyl-Lysine [cytosol]
   Genes: SLC15A1 or SLC15A2 Closed in the default model.

2955. Transport of AspValAsn, Extracellular (MAR10785)
   H+ [extracellular] + Aspartyl-Valyl-Asparagine [extracellular] -> H+ [cytosol] + Aspartyl-Valyl-Asparagine [cytosol]
   Genes: SLC15A1 or SLC15A2 Closed in the default model.

2956. Transport of CysAsnMet, Extracellular (MAR10786)
   H+ [extracellular] + Cystyl-Asparaginyl-Methionine [extracellular] -> H+ [cytosol] + Cystyl-Asparaginyl-Methionine [cytosol]
   Genes: SLC15A1 or SLC15A2 Closed in the default model.

2957. Transport of CysAspPhe, Extracellular (MAR10787)
   H+ [extracellular] + Cystyl-Aspartyl-Phenylalanine [extracellular] -> H+ [cytosol] + Cystyl-Aspartyl-Phenylalanine [cytosol]
   Genes: SLC15A1 or SLC15A2 Closed in the default model.

2958. Transport of CysCys, Extracellular (MAR10788)
   H+ [extracellular] + Cystyl-Cysteine [extracellular] -> H+ [cytosol] + Cystyl-Cysteine [cytosol]
   Genes: SLC15A1 or SLC15A2 Closed in the default model.

2959. Transport of CysGlnMet, Extracellular (MAR10789)
   H+ [extracellular] + Cystyl-Glutaminyl-Methionine [extracellular] -> H+ [cytosol] + Cystyl-Glutaminyl-Methionine [cytosol]
   Genes: SLC15A1 or SLC15A2 Closed in the default model.

2960. Transport of CysGluHis, Extracellular (MAR10790)
   H+ [extracellular] + Cystyl-Glutamyl-Histidine [extracellular] -> H+ [cytosol] + Cystyl-Glutamyl-Histidine [cytosol]
   Genes: SLC15A1 or SLC15A2 Closed in the default model.

2961. Transport of CysGluTrp, Extracellular (MAR10791)
   H+ [extracellular] + Cystyl-Glutamyl-Tryptophan [extracellular] -> H+ [cytosol] + Cystyl-Glutamyl-Tryptophan [cytosol]
   Genes: SLC15A1 or SLC15A2 Closed in the default model.

2962. Transport of CysLeuThr, Extracellular (MAR10792)
   H+ [extracellular] + Cystyl-Leucyl-Threonine [extracellular] -> H+ [cytosol] + Cystyl-Leucyl-Threonine [cytosol]
   Genes: SLC15A1 or SLC15A2 Closed in the default model.

2963. Transport of CysSerMet, Extracellular (MAR10793)
   H+ [extracellular] + Cystyl-Seryl-Methionine [extracellular] -> H+ [cytosol] + Cystyl-Seryl-Methionine [cytosol]
   Genes: SLC15A1 or SLC15A2 Closed in the default model.

2964. Transport of CystyrAsn, Extracellular (MAR10794)
   H+ [extracellular] + Cystyl-Tyrosyl-Asparagine [extracellular] -> H+ [cytosol] + Cystyl-Tyrosyl-Asparagine [cytosol]
   Genes: SLC15A1 or SLC15A2 Closed in the default model.

2965. Transport of GlnAsnGln, Extracellular (MAR10795)
   H+ [extracellular] + Glutaminyl-Asparaginyl-Glutamine [extracellular] -> H+ [cytosol] + Glutaminyl-Asparaginyl-Glutamine [cytosol]
   Genes: SLC15A1 or SLC15A2 Closed in the default model.

2966. Transport of GlnHisHis, Extracellular (MAR10796)
   H+ [extracellular] + Glutaminyl-Histidyl-Histidine [extracellular] -> H+ [cytosol] + Glutaminyl-Histidyl-Histidine [cytosol]
   Genes: SLC15A1 or SLC15A2 Closed in the default model.

2967. Transport of GlnHisLys, Extracellular (MAR10797)
   H+ [extracellular] + Glutaminyl-Histidyl-Lysine [extracellular] -> H+ [cytosol] + Glutaminyl-Histidyl-Lysine [cytosol]
   Genes: SLC15A1 or SLC15A2 Closed in the default model.

2968. Transport of GlnLysLys, Extracellular (MAR10798)
   H+ [extracellular] + Glutaminyl-Lysyl-Lysine [extracellular] -> H+ [cytosol] + Glutaminyl-Lysyl-Lysine [cytosol]
   Genes: SLC15A1 or SLC15A2 Closed in the default model.

2969. Transport of GlnLysTrp, Extracellular (MAR10799)
   H+ [extracellular] + Glutaminyl-Lysyl-Tryptophan [extracellular] -> H+ [cytosol] + Glutaminyl-Lysyl-Tryptophan [cytosol]
   Genes: SLC15A1 or SLC15A2 Closed in the default model.

2970. Transport of GlnProGlu, Extracellular (MAR10800)
   H+ [extracellular] + Glutaminyl-Prolyl-Glutamate [extracellular] -> H+ [cytosol] + Glutaminyl-Prolyl-Glutamate [cytosol]
   Genes: SLC15A1 or SLC15A2 Closed in the default model.

2971. Transport of GlnTrpGlu, Extracellular (MAR10801)
   H+ [extracellular] + Glutaminyl-Tryptophanyl-Glutamate [extracellular] -> H+ [cytosol] + Glutaminyl-Tryptophanyl-Glutamate [cytosol]
   Genes: SLC15A1 or SLC15A2 Closed in the default model.

2972. Transport of GlntyrLeu, Extracellular (MAR10802)
   H+ [extracellular] + Glutaminyl-Tyrosyl-Leucine [extracellular] -> H+ [cytosol] + Glutaminyl-Tyrosyl-Leucine [cytosol]
   Genes: SLC15A1 or SLC15A2 Closed in the default model.

2973. Transport of GluArgLeu, Extracellular (MAR10803)
   H+ [extracellular] + Glutaminyl-Arginyl-Leucine [extracellular] -> H+ [cytosol] + Glutaminyl-Arginyl-Leucine [cytosol]
   Genes: SLC15A1 or SLC15A2 Closed in the default model.

2974. Transport of GluAsnLeu, Extracellular (MAR10804)
   H+ [extracellular] + Glutaminyl-Asparaginyl-Leucine [extracellular] -> H+ [cytosol] + Glutaminyl-Asparaginyl-Leucine [cytosol]
   Genes: SLC15A1 or SLC15A2 Closed in the default model.

2975. Transport of GluGlu, Extracellular (MAR10805)
   H+ [extracellular] + Glutamyl-Glutamate [extracellular] -> H+ [cytosol] + Glutamyl-Glutamate [cytosol]
   Genes: SLC15A1 or SLC15A2 Closed in the default model.

2976. Transport of GluIleLys, Extracellular (MAR10806)
   H+ [extracellular] + Glutamyl-Isoleucyl-Lysine [extracellular] -> H+ [cytosol] + Glutamyl-Isoleucyl-Lysine [cytosol]
   Genes: SLC15A1 or SLC15A2 Closed in the default model.

2977. Transport of GluLeu, Extracellular (MAR10807)
   H+ [extracellular] + Glutamyl-Leucine [extracellular] -> H+ [cytosol] + Glutamyl-Leucine [cytosol]
   Genes: SLC15A1 or SLC15A2 Closed in the default model.

2978. Transport of GluMet, Extracellular (MAR10808)
   H+ [extracellular] + Glutamyl-Methionine [extracellular] -> H+ [cytosol] + Glutamyl-Methionine [cytosol]
   Genes: SLC15A1 or SLC15A2 Closed in the default model.

2979. Transport of GluMetHis, Extracellular (MAR10809)
   H+ [extracellular] + Glutamyl-Methioninyl-Histidine [extracellular] -> H+ [cytosol] + Glutamyl-Methioninyl-Histidine [cytosol]
   Genes: SLC15A1 or SLC15A2 Closed in the default model.

2980. Transport of GluThr, Extracellular (MAR10810)
   H+ [extracellular] + Glutamyl-Threonine [extracellular] -> H+ [cytosol] + Glutamyl-Threonine [cytosol]
   Genes: SLC15A1 or SLC15A2 Closed in the default model.

2981. Transport of GluThrLys, Extracellular (MAR10811)
   H+ [extracellular] + Glutamyl-Threonyl-Lysine [extracellular] -> H+ [cytosol] + Glutamyl-Threonyl-Lysine [cytosol]
   Genes: SLC15A1 or SLC15A2 Closed in the default model.

2982. Transport of GluTrpAla, Extracellular (MAR10812)
   H+ [extracellular] + Glutamyl-Tryptophanyl-Alanine [extracellular] -> H+ [cytosol] + Glutamyl-Tryptophanyl-Alanine [cytosol]
   Genes: SLC15A1 or SLC15A2 Closed in the default model.

2983. Transport of GlyHisAsn, Extracellular (MAR10813)
   H+ [extracellular] + Glycyl-Histidyl-Asparagine [extracellular] -> H+ [cytosol] + Glycyl-Histidyl-Asparagine [cytosol]
   Genes: SLC15A1 or SLC15A2 Closed in the default model.

2984. Transport of GlyHisLys, Extracellular (MAR10814)
   H+ [extracellular] + Glycyl-Histidyl-Lysine [extracellular] -> H+ [cytosol] + Glycyl-Histidyl-Lysine [cytosol]
   Genes: SLC15A1 or SLC15A2 Closed in the default model.

2985. Transport of GlyLysCys, Extracellular (MAR10815)
   H+ [extracellular] + Glycyl-Lysyl-Cysteine [extracellular] -> H+ [cytosol] + Glycyl-Lysyl-Cysteine [cytosol]
   Genes: SLC15A1 or SLC15A2 Closed in the default model.

2986. Transport of GlyLysPhe, Extracellular (MAR10816)
   H+ [extracellular] + Glycyl-Lysyl-Phenylalanine [extracellular] -> H+ [cytosol] + Glycyl-Lysyl-Phenylalanine [cytosol]
   Genes: SLC15A1 or SLC15A2 Closed in the default model.

2987. Transport of GlytyrLys, Extracellular (MAR10817)
   H+ [extracellular] + Glycyl-Tyrosyl-Lysine [extracellular] -> H+ [cytosol] + Glycyl-Tyrosyl-Lysine [cytosol]
   Genes: SLC15A1 or SLC15A2 Closed in the default model.

2988. Transport of GlyValHis, Extracellular (MAR10818)
   H+ [extracellular] + Glycyl-Valyl-Histidine [extracellular] -> H+ [cytosol] + Glycyl-Valyl-Histidine [cytosol]
   Genes: SLC15A1 or SLC15A2 Closed in the default model.

2989. Transport of HisArgCys, Extracellular (MAR10819)
   H+ [extracellular] + Histidyl-Arginyl-Cysteine [extracellular] -> H+ [cytosol] + Histidyl-Arginyl-Cysteine [cytosol]
   Genes: SLC15A1 or SLC15A2 Closed in the default model.

2990. Transport of HisArgSer, Extracellular (MAR10820)
   H+ [extracellular] + Histidyl-Arginyl-Serine [extracellular] -> H+ [cytosol] + Histidyl-Arginyl-Serine [cytosol]
   Genes: SLC15A1 or SLC15A2 Closed in the default model.

2991. Transport of HisAsp, Extracellular (MAR10821)
   H+ [extracellular] + Histidyl-Aspartate [extracellular] -> H+ [cytosol] + Histidyl-Aspartate [cytosol]
   Genes: SLC15A1 or SLC15A2 Closed in the default model.

2992. Transport of HisCysCys, Extracellular (MAR10822)
   H+ [extracellular] + Histidyl-Cystyl-Cysteine [extracellular] -> H+ [cytosol] + Histidyl-Cystyl-Cysteine [cytosol]
   Genes: SLC15A1 or SLC15A2 Closed in the default model.

2993. Transport of HisGlnAla, Extracellular (MAR10823)
   H+ [extracellular] + Histidyl-Glutaminyl-Alanine [extracellular] -> H+ [cytosol] + Histidyl-Glutaminyl-Alanine [cytosol]
   Genes: SLC15A1 or SLC15A2 Closed in the default model.

2994. Transport of HisGlu, Extracellular (MAR10824)
   H+ [extracellular] + Histidyl-Glutamate [extracellular] -> H+ [cytosol] + Histidyl-Glutamate [cytosol]
   Genes: SLC15A1 or SLC15A2 Closed in the default model.

2995. Transport of HisGluGln, Extracellular (MAR10825)
   H+ [extracellular] + Histidyl-Glutamyl-Glutamine [extracellular] -> H+ [cytosol] + Histidyl-Glutamyl-Glutamine [cytosol]
   Genes: SLC15A1 or SLC15A2 Closed in the default model.

2996. Transport of HisGlyLys, Extracellular (MAR10826)
   H+ [extracellular] + Histidyl-Lysyl-Lysine [extracellular] -> H+ [cytosol] + Histidyl-Lysyl-Lysine [cytosol]
   Genes: SLC15A1 or SLC15A2 Closed in the default model.

2997. Transport of HisHisLys, Extracellular (MAR10827)
   H+ [extracellular] + Histidyl-Histidyl-Lysine [extracellular] -> H+ [cytosol] + Histidyl-Histidyl-Lysine [cytosol]
   Genes: SLC15A1 or SLC15A2 Closed in the default model.

2998. Transport of HisLysAla, Extracellular (MAR10828)
   H+ [extracellular] + Histidyl-Lysyl-Alanine [extracellular] -> H+ [cytosol] + Histidyl-Lysyl-Alanine [cytosol]
   Genes: SLC15A1 or SLC15A2 Closed in the default model.

2999. Transport of HisLysGlu, Extracellular (MAR10829)
   H+ [extracellular] + Histidyl-Lysyl-Glutamate [extracellular] -> H+ [cytosol] + Histidyl-Lysyl-Glutamate [cytosol]
   Genes: SLC15A1 or SLC15A2 Closed in the default model.

3000. Transport of HisLysIle, Extracellular (MAR10830)
   H+ [extracellular] + Histidyl-Lysyl-Isoleucine [extracellular] -> H+ [cytosol] + Histidyl-Lysyl-Isoleucine [cytosol]
   Genes: SLC15A1 or SLC15A2 Closed in the default model.

3001. Transport of HisLysThr, Extracellular (MAR10831)
   H+ [extracellular] + Histidyl-Lysyl-Threonine [extracellular] -> H+ [cytosol] + Histidyl-Lysyl-Threonine [cytosol]
   Genes: SLC15A1 or SLC15A2 Closed in the default model.

3002. Transport of HisLysVal, Extracellular (MAR10832)
   H+ [extracellular] + Histidyl-Lysyl-Valine [extracellular] -> H+ [cytosol] + Histidyl-Lysyl-Valine [cytosol]
   Genes: SLC15A1 or SLC15A2 Closed in the default model.

3003. Transport of HisMet, Extracellular (MAR10833)
   H+ [extracellular] + Histidyl-Methionine [extracellular] -> H+ [cytosol] + Histidyl-Methionine [cytosol]
   Genes: SLC15A1 or SLC15A2 Closed in the default model.

3004. Transport of HisMetGln, Extracellular (MAR10834)
   H+ [extracellular] + Histidyl-Methionyl-Glutamine [extracellular] -> H+ [cytosol] + Histidyl-Methionyl-Glutamine [cytosol]
   Genes: SLC15A1 or SLC15A2 Closed in the default model.

3005. Transport of HisPheArg, Extracellular (MAR10835)
   H+ [extracellular] + Histidyl-Phenylalanyl-Arginine [extracellular] -> H+ [cytosol] + Histidyl-Phenylalanyl-Arginine [cytosol]
   Genes: SLC15A1 or SLC15A2 Closed in the default model.

3006. Transport of HisProLys, Extracellular (MAR10836)
   H+ [extracellular] + Histidyl-Prolyl-Lysine [extracellular] -> H+ [cytosol] + Histidyl-Prolyl-Lysine [cytosol]
   Genes: SLC15A1 or SLC15A2 Closed in the default model.

3007. Transport of HisTrpHis, Extracellular (MAR10837)
   H+ [extracellular] + Histidyl-Tryptophanyl-Histidine [extracellular] -> H+ [cytosol] + Histidyl-Tryptophanyl-Histidine [cytosol]
   Genes: SLC15A1 or SLC15A2 Closed in the default model.

3008. Transport of IleArgIle, Extracellular (MAR10838)
   H+ [extracellular] + Isoleucyl-Arginyl-Isoleucine [extracellular] -> H+ [cytosol] + Isoleucyl-Arginyl-Isoleucine [cytosol]
   Genes: SLC15A1 or SLC15A2 Closed in the default model.

3009. Transport of IleAsnHis, Extracellular (MAR10839)
   H+ [extracellular] + Isoleucyl-Asparaginyl-Histidine [extracellular] -> H+ [cytosol] + Isoleucyl-Asparaginyl-Histidine [cytosol]
   Genes: SLC15A1 or SLC15A2 Closed in the default model.

3010. Transport of IleAsp, Extracellular (MAR10840)
   H+ [extracellular] + Isolecyl-Aspartate [extracellular] -> H+ [cytosol] + Isolecyl-Aspartate [cytosol]
   Genes: SLC15A1 or SLC15A2 Closed in the default model.

3011. Transport of IleGlnGlu, Extracellular (MAR10841)
   H+ [extracellular] + Isolecyl-Glutaminyl-Glutamate [extracellular] -> H+ [cytosol] + Isolecyl-Glutaminyl-Glutamate [cytosol]
   Genes: SLC15A1 or SLC15A2 Closed in the default model.

3012. Transport of IleGlyArg, Extracellular (MAR10842)
   H+ [extracellular] + Isolecyl-Glycyl-Arginine [extracellular] -> H+ [cytosol] + Isolecyl-Glycyl-Arginine [cytosol]
   Genes: SLC15A1 or SLC15A2 Closed in the default model.

3013. Transport of IleProLys, Extracellular (MAR10843)
   H+ [extracellular] + Isolecyl-Prolyl-Lysine [extracellular] -> H+ [cytosol] + Isolecyl-Prolyl-Lysine [cytosol]
   Genes: SLC15A1 or SLC15A2 Closed in the default model.

3014. Transport of IleSerArg, Extracellular (MAR10844)
   H+ [extracellular] + Isolecyl-Seryl-Arginine [extracellular] -> H+ [cytosol] + Isolecyl-Seryl-Arginine [cytosol]
   Genes: SLC15A1 or SLC15A2 Closed in the default model.

3015. Transport of IleTrptyr, Extracellular (MAR10845)
   H+ [extracellular] + Isolecyl-Tryptophanyl-Tyrosine [extracellular] -> H+ [cytosol] + Isolecyl-Tryptophanyl-Tyrosine [cytosol]
   Genes: SLC15A1 or SLC15A2 Closed in the default model.

3016. Transport of LeuAlaArg, Extracellular (MAR10846)
   H+ [extracellular] + Leucyl-Alanyl-Arginine [extracellular] -> H+ [cytosol] + Leucyl-Alanyl-Arginine [cytosol]
   Genes: SLC15A1 or SLC15A2 Closed in the default model.

3017. Transport of LeuAsnAsp, Extracellular (MAR10847)
   H+ [extracellular] + Leucyl-Asparaginyl-Aspartate [extracellular] -> H+ [cytosol] + Leucyl-Asparaginyl-Aspartate [cytosol]
   Genes: SLC15A1 or SLC15A2 Closed in the default model.

3018. Transport of LeuAspLys, Extracellular (MAR10848)
   H+ [extracellular] + Leucyl-Aspartyl-Lysine [extracellular] -> H+ [cytosol] + Leucyl-Aspartyl-Lysine [cytosol]
   Genes: SLC15A1 or SLC15A2 Closed in the default model.

3019. Transport of LeuLeuTrp, Extracellular (MAR10849)
   H+ [extracellular] + Leucyl-Leucyl-Tryptophan [extracellular] -> H+ [cytosol] + Leucyl-Leucyl-Tryptophan [cytosol]
   Genes: SLC15A1 or SLC15A2 Closed in the default model.

3020. Transport of LeuPro, Extracellular (MAR10850)
   H+ [extracellular] + Leucyl-Proline [extracellular] -> H+ [cytosol] + Leucyl-Proline [cytosol]
   Genes: SLC15A1 or SLC15A2 Closed in the default model.

3021. Transport of LeuProArg, Extracellular (MAR10851)
   H+ [extracellular] + Leucyl-Prolyl-Arginine [extracellular] -> H+ [cytosol] + Leucyl-Prolyl-Arginine [cytosol]
   Genes: SLC15A1 or SLC15A2 Closed in the default model.

3022. Transport of LeuSerTrp, Extracellular (MAR10852)
   H+ [extracellular] + Leucyl-Seryl-Tryptophan [extracellular] -> H+ [cytosol] + Leucyl-Seryl-Tryptophan [cytosol]
   Genes: SLC15A1 or SLC15A2 Closed in the default model.

3023. Transport of LeuTrp, Extracellular (MAR10853)
   H+ [extracellular] + Leucyl-Tryptophan [extracellular] -> H+ [cytosol] + Leucyl-Tryptophan [cytosol]
   Genes: SLC15A1 or SLC15A2 Closed in the default model.

3024. Transport of LeuTrpArg, Extracellular (MAR10854)
   H+ [extracellular] + Leucyl-Tryptophanyl-Arginine [extracellular] -> H+ [cytosol] + Leucyl-Tryptophanyl-Arginine [cytosol]
   Genes: SLC15A1 or SLC15A2 Closed in the default model.

3025. Transport of Leutyrtyr, Extracellular (MAR10855)
   H+ [extracellular] + Leucyl-Tyrosyl-Tyrosine [extracellular] -> H+ [cytosol] + Leucyl-Tyrosyl-Tyrosine [cytosol]
   Genes: SLC15A1 or SLC15A2 Closed in the default model.

3026. Transport of LeuVal, Extracellular (MAR10856)
   H+ [extracellular] + Leucyl-Valine [extracellular] -> H+ [cytosol] + Leucyl-Valine [cytosol]
   Genes: SLC15A1 or SLC15A2 Closed in the default model.

3027. Transport of LysArgLeu, Extracellular (MAR10857)
   H+ [extracellular] + Lysyl-Arginyl-Leucine [extracellular] -> H+ [cytosol] + Lysyl-Arginyl-Leucine [cytosol]
   Genes: SLC15A1 or SLC15A2 Closed in the default model.

3028. Transport of LysCysHis, Extracellular (MAR10858)
   H+ [extracellular] + Lysyl-Cysteinyl-Histidine [extracellular] -> H+ [cytosol] + Lysyl-Cysteinyl-Histidine [cytosol]
   Genes: SLC15A1 or SLC15A2 Closed in the default model.

3029. Transport of LysGlnPhe, Extracellular (MAR10859)
   H+ [extracellular] + Lysyl-Glutaminyl-Phenylalanine [extracellular] -> H+ [cytosol] + Lysyl-Glutaminyl-Phenylalanine [cytosol]
   Genes: SLC15A1 or SLC15A2 Closed in the default model.

3030. Transport of LysGluGlu, Extracellular (MAR10860)
   H+ [extracellular] + Lysyl-Glutamyl-Glutamate [extracellular] -> H+ [cytosol] + Lysyl-Glutamyl-Glutamate [cytosol]
   Genes: SLC15A1 or SLC15A2 Closed in the default model.

3031. Transport of LysLysLys, Extracellular (MAR10861)
   H+ [extracellular] + Lysyl-Lysyl-Lysine [extracellular] -> H+ [cytosol] + Lysyl-Lysyl-Lysine [cytosol]
   Genes: SLC15A1 or SLC15A2 Closed in the default model.

3032. Transport of LysPheIle, Extracellular (MAR10862)
   H+ [extracellular] + Lysyl-Phenylalanyl-Isoleucine [extracellular] -> H+ [cytosol] + Lysyl-Phenylalanyl-Isoleucine [cytosol]
   Genes: SLC15A1 or SLC15A2 Closed in the default model.

3033. Transport of LysTrpArg, Extracellular (MAR10863)
   H+ [extracellular] + Lysyl-Tryptophanyl-Arginine [extracellular] -> H+ [cytosol] + Lysyl-Tryptophanyl-Arginine [cytosol]
   Genes: SLC15A1 or SLC15A2 Closed in the default model.

3034. Transport of LystyrIle, Extracellular (MAR10864)
   H+ [extracellular] + Lysyl-Tyrosyl-Isoleucine [extracellular] -> H+ [cytosol] + Lysyl-Tyrosyl-Isoleucine [cytosol]
   Genes: SLC15A1 or SLC15A2 Closed in the default model.

3035. Transport of LysValPhe, Extracellular (MAR10865)
   H+ [extracellular] + Lysyl-Valyl-Phenylalanine [extracellular] -> H+ [cytosol] + Lysyl-Valyl-Phenylalanine [cytosol]
   Genes: SLC15A1 or SLC15A2 Closed in the default model.

3036. Transport of LysValTrp, Extracellular (MAR10866)
   H+ [extracellular] + Lysyl-Valyl-Tryptophan [extracellular] -> H+ [cytosol] + Lysyl-Valyl-Tryptophan [cytosol]
   Genes: SLC15A1 or SLC15A2 Closed in the default model.

3037. Transport of MetArgLeu, Extracellular (MAR10867)
   H+ [extracellular] + Methionyl-Arginyl-Leucine [extracellular] -> H+ [cytosol] + Methionyl-Arginyl-Leucine [cytosol]
   Genes: SLC15A1 or SLC15A2 Closed in the default model.

3038. Transport of MetAsntyr, Extracellular (MAR10868)
   H+ [extracellular] + Methionyl-Asparaginyl-Tyrosine [extracellular] -> H+ [cytosol] + Methionyl-Asparaginyl-Tyrosine [cytosol]
   Genes: SLC15A1 or SLC15A2 Closed in the default model.